Vitamins and Cofactor Biosynthesis in an organism or community that the file does not name
Subsystem of SRR9222354.asm1 (Gibbons-Lab/2021_microbiome_course_data), a genome-scale metabolic model of an organism or community that the file does not name. It holds 8 reactions and 5 genes.
The model file names no subsystems; reactions are grouped by the subsystem or pathway that their identifiers have in BiGG, VMH, KEGG or MetaCyc, so a group may be only a fragment of its pathway.

1. Adenosylcobinamide-phosphate synthase (ADCPS1), EC 6.3.1.10
   Adenosyl-cobyric acid + 1-Aminopropan-2-ol + ATP -> Adenosyl cobinamide + ADP + H+ + Phosphate  (cytosol)
   Genes: k79_41_59 or (k79_41_59 and k79_41_60)

2. Adenosylcobinamide-phosphate synthase (ADCPS2), EC 6.3.1.10
   Adenosyl-cobyric acid + D-1-Aminopropan-2-ol O-phosphate + ATP -> Adenosyl cobinamide phosphate + ADP + H+ + Phosphate  (cytosol)
   Genes: k79_41_59 or (k79_41_59 and k79_41_60)

3. Hydroxymethylpyrimidine kinase (CTP) (HMPK2)
   4-Amino-5-hydroxymethyl-2-methylpyrimidine + CTP -> 4-Amino-2-methyl-5-phosphomethylpyrimidine + CDP + H+  (cytosol)
   Genes: k79_32_99

4. Hydroxymethylpyrimidine kinase (UTP) (HMPK3)
   4-Amino-5-hydroxymethyl-2-methylpyrimidine + UTP -> 4-Amino-2-methyl-5-phosphomethylpyrimidine + H+ + UDP  (cytosol)
   Genes: k79_32_99

5. Hydroxymethylpyrimidine kinase (GTP) (HMPK4)
   4-Amino-5-hydroxymethyl-2-methylpyrimidine + GTP -> 4-Amino-2-methyl-5-phosphomethylpyrimidine + GDP + H+  (cytosol)
   Genes: k79_32_99

6. 5,10-methylenetetrahydrofolate reductase (FADH2) (MTHFR), EC 1.7.99.5
   FADH2 + H+ + 5,10-Methylenetetrahydrofolate -> 5-Methyltetrahydrofolate + FAD  (cytosol)

7. Phosphopantothenate-cysteine ligase (PPNCL), EC 6.3.2.5
   D-4'-Phosphopantothenate + CTP + L-Cysteine -> N-((R)-4-Phosphopantothenoyl)-L-cysteine + CDP + H+ + Phosphate  (cytosol)
   Genes: k79_65_10

8. Protoporphyrinogen oxidase (anaerobic, FAD) (PPPGO4)
   3 FAD + Protoporphyrinogen IX -> 3 FADH2 + Protoporphyrin  (cytosol)
   Genes: k79_19_31

Genes: k79_41_59, k79_41_60, k79_32_99, k79_65_10, k79_19_31